AGORA2 Staphylococcus epidermidis NIHLM018: Miscellaneous
Organism: Staphylococcus epidermidis NIHLM018
16 reactions and 28 genes.

1. ADP:alpha-D-aldose-1-phosphate adenylyltransferase (AAPAT)
   ADP + beta-L-Aldose 1-phosphate <-> ADP-aldose + hydrogenphosphate  (cytosol)
   Genes: WP_002438012.1

2. Amide hydrolase (AMDH)
   Amide + Water <-> R total + Ammonium  (cytosol)
   Genes: (HMPREF9979_RS05430 or HMPREF9979_RS06320 or HMPREF9979_RS08315 or WP_002501840.1) or (WP_001830433.1 or HMPREF9979_RS04735 or HMPREF9979_RS02660) or EQW00_RS07275

3. D-Glyceraldehyde 3-phosphate phosphatase (GLYALDPP)
   L-arginine + Glyceraldehyde 3-phosphate <-> proton + L-N2-(2-Carboxyethyl)arginine + hydrogenphosphate  (cytosol)
   Genes: HMPREF9979_RS03330 or HMPREF9979_RS03215 or murA or EQW00_RS04090

4. Carboxylic Acid Dissociation (H2CO3D), EC 4.2.1.1
   Carbon dioxide + Water <-> proton + Bicarbonate  (cytosol)

5. S-Adenosyl-L-Methionine:tRNA Guanine N7-Methyltransferase; (HMR_9520), EC 2.1.1.33
   tRNA-Containing-N7-Methylguanine + S-Adenosyl-L-homocysteine + proton <-> tRNA-Guanine + S-Adenosyl-L-methionine  (cytosol)
   Genes: WP_002501836.1

6. S-Adenosyl-L-Methionine:2- (3-Carboxy-3-Aminopropyl)-L-Histidine Methyltransferase (HMR_9549), EC 2.1.1.98
   Peptide-2-[3-Carboxy-3-(Methylammonio)Propyl]-L-Histidine + S-Adenosyl-L-homocysteine + proton <-> Peptide-2-(3-Carboxy-3-Aminopropyl)-L-Histidine + S-Adenosyl-L-methionine  (cytosol)
   Genes: gcvT

7. alcohol:NAD+ oxidoreductase (OHNADOR)
   2-Hydroxymethylnaphthalene + Nicotinamide adenine dinucleotide <-> 2-Naphthaldehyde + proton + Nicotinamide adenine dinucleotide - reduced  (cytosol)
   Genes: HMPREF9979_RS10740 or HMPREF9979_RS10160 or WP_001832329.1

8. alcohol:NAD+ oxidoreductase (OHOR)
   1-Hydroxymethylnaphthalene + Nicotinamide adenine dinucleotide <-> 1-Naphthaldehyde + proton + Nicotinamide adenine dinucleotide - reduced  (cytosol)
   Genes: WP_001832329.1 or HMPREF9979_RS10160 or HMPREF9979_RS10740

9. primary_alcohol:NAD+ oxidoreductase (POHNADOR)
   Primary alcohol + Nicotinamide adenine dinucleotide <-> Aldehyde + proton + Nicotinamide adenine dinucleotide - reduced  (cytosol)
   Genes: HMPREF9979_RS10740 or WP_001832329.1 or HMPREF9979_RS10160

10. 2-Oxo-acid carboxy-lyase (OACL)
   2-Oxocarboxylate + proton <-> Aldehyde + Carbon dioxide  (cytosol)
   Genes: EQW00_RS01655 or HMPREF9979_RS06365

11. [Acetyl-CoA carboxylase] phosphate phosphohydrolase (PPH)
   [Acetyl-CoA carboxylase] phosphate + Water <-> [Acetyl-CoA carboxylase] + proton + hydrogenphosphate  (cytosol)
   Genes: EQW00_RS04890 or EQW00_RS04140

12. Peroxidase (Multiple Substrates) (PRDX), EC 1.11.1.21, 1.11.1.6, 1.11.1.7
   Hydrogen peroxide + methanol -> formaldehyde + 2 Water  (cytosol)
   Genes: WP_002501793.1 or HMPREF9979_RS09480

13. D-Amino acid:pyruvate aminotransferase (PYRAT)
   D-Amino acid + proton + Pyruvate <-> 2-Oxocarboxylate + D-alanine  (cytosol)
   Genes: dat

14. Secondary_alcohol:NAD+ oxidoreductase (SOHOR)
   Secondary alcohol + Nicotinamide adenine dinucleotide <-> proton + Ketone + Nicotinamide adenine dinucleotide - reduced  (cytosol)
   Genes: HMPREF9979_RS10740 or HMPREF9979_RS10160 or WP_001832329.1

15. CTP:D-Tagatose 6-Phosphate 1-Phosphotransferase (r0610)
   D-tagatofuranose 6-phosphate(2-) + CTP <-> D-tagatofuranose 1,6-bisphosphate(4-) + CDP + proton  (cytosol)
   Genes: HMPREF9979_RS02555 or HMPREF9979_RS02550 or EQW00_RS11005

16. ITP:D-Tagatose 6-Phosphate 1-Phosphotransferase (r0611)
   D-tagatofuranose 6-phosphate(2-) + ITP(3-) <-> D-tagatofuranose 1,6-bisphosphate(4-) + proton + IDP(3-)  (cytosol)
   Genes: HMPREF9979_RS02555 or EQW00_RS11005 or HMPREF9979_RS02550

Genes: WP_002438012.1, HMPREF9979_RS05430, HMPREF9979_RS06320, HMPREF9979_RS08315, WP_002501840.1, WP_001830433.1, HMPREF9979_RS04735, HMPREF9979_RS02660, EQW00_RS07275, HMPREF9979_RS03330, HMPREF9979_RS03215, murA, EQW00_RS04090, WP_002501836.1, gcvT, EQW00_RS01655, HMPREF9979_RS06365, HMPREF9979_RS10740, HMPREF9979_RS10160, WP_001832329.1, EQW00_RS04890, EQW00_RS04140, WP_002501793.1, HMPREF9979_RS09480, dat, HMPREF9979_RS02555, HMPREF9979_RS02550, EQW00_RS11005